A KEGG organism pathway
Organism: Streptococcus agalactiae ILRI112 (Prokaryotes > Bacteria > Bacilli > Streptococcus)
Projected from a reference pathway through KEGG orthologs, so not all of it need apply to this organism.

[Reactions]
* CDP-choline + (FucNAc4N)1 (GalNAc)2 (Glc)1 (Rib-ol)1 (P)1 (PP-Und)1 => (Cho)1 (FucNAc4N)1 (GalNAc)2 (Glc)1 (Rib-ol)1 (P)2 (PP-Und)1. CDP-choline + G13199 <=> CMP + G13200 (R12821, EC 2.7.8.-). Catalysed by lipopolysaccharide cholinephosphotransferase: SAIL_14770.
* di-trans,poly-cis-Undecaprenyl diphosphate => di-trans,poly-cis-Undecaprenyl phosphate. di-trans,poly-cis-Undecaprenyl diphosphate + H2O <=> di-trans,poly-cis-Undecaprenyl phosphate + Orthophosphate (R05627, EC 3.6.1.27). Catalysed by undecaprenyl-diphosphatase: SAIL_2020.
* D-Alanine + (DAG)1 (Glc)2 (GlcNAc)1 (Gro)2 (*)1 (P)2 => (Ala)1 (DAG)1 (Glc)2 (GlcNAc)1 (Gro)2 (*)1 (P)2. ATP + D-Alanine + G13185 <=> AMP + Diphosphate + G13186 (R12812, EC 6.1.1.13). Catalysed by D-alanine--poly(phosphoribitol) ligase subunit 1: SAIL_18540; membrane protein involved in D-alanine export: SAIL_18530; D-alanine transfer protein: SAIL_18510; D-alanine--poly(phosphoribitol) ligase subunit 2: SAIL_18520.
* D-Alanine + (DAG)1 (Gal)2 (Glc)1 (Gro)2 (*)1 (P)2 => (Ala)1 (DAG)1 (Gal)2 (Glc)1 (Gro)2 (*)1 (P)2. ATP + D-Alanine + G13192 <=> AMP + Diphosphate + G13193 (R12904, EC 6.1.1.13). Catalysed by D-alanine--poly(phosphoribitol) ligase subunit 1: SAIL_18540; membrane protein involved in D-alanine export: SAIL_18530; D-alanine transfer protein: SAIL_18510; D-alanine--poly(phosphoribitol) ligase subunit 2: SAIL_18520.
* UDP-N-acetyl-D-glucosamine + di-trans,poly-cis-Undecaprenyl phosphate => N-Acetyl-alpha-D-glucosaminyl-diphospho-ditrans,octacis-undecaprenol. UDP-N-acetyl-D-glucosamine + di-trans,poly-cis-Undecaprenyl phosphate <=> N-Acetyl-alpha-D-glucosaminyl-diphospho-ditrans,octacis-undecaprenol + UMP (R12859, EC 2.7.8.33). Catalysed by UDP-GlcNAc:undecaprenyl-phosphate/decaprenyl-phosphate GlcNAc-1-phosphate transferase: SAIL_2040.
* D-Alanine + alpha-Glycosylated WTA => (Ala)1 (Glc)1 (GlcNAc)1 (Gro)2 (ManNAc)1 (*)1 (P)2 (PP-Und)1. ATP + D-Alanine + alpha-Glycosylated WTA <=> AMP + Diphosphate + G13180 (R12863, EC 6.1.1.13). Catalysed by D-alanine--poly(phosphoribitol) ligase subunit 1: SAIL_18540; membrane protein involved in D-alanine export: SAIL_18530; D-alanine transfer protein: SAIL_18510; D-alanine--poly(phosphoribitol) ligase subunit 2: SAIL_18520.
* D-Alanine + beta-Glycosylated WTA => (Ala)1 (Glc)1 (GlcNAc)1 (Gro)1 (ManNAc)1 (Rib-ol)2 (*)1 (P)3 (PP-Und)1. ATP + D-Alanine + beta-Glycosylated WTA <=> AMP + Diphosphate + G13171 (R12867, EC 6.1.1.13). Catalysed by D-alanine--poly(phosphoribitol) ligase subunit 1: SAIL_18540; membrane protein involved in D-alanine export: SAIL_18530; D-alanine transfer protein: SAIL_18510; D-alanine--poly(phosphoribitol) ligase subunit 2: SAIL_18520.
* D-Alanine + alpha-O-GlcNAcylated WTA => (Ala)1 (GlcNAc)2 (Gro)2 (ManNAc)1 (Rib-ol)1 (*)1 (P)3 (PP-Und)1. ATP + D-Alanine + alpha-O-GlcNAcylated WTA <=> AMP + Diphosphate + G13175 (R12871, EC 6.1.1.13). Catalysed by D-alanine--poly(phosphoribitol) ligase subunit 1: SAIL_18540; membrane protein involved in D-alanine export: SAIL_18530; D-alanine transfer protein: SAIL_18510; D-alanine--poly(phosphoribitol) ligase subunit 2: SAIL_18520.
* D-Alanine + beta-O-GlcNAcylated WTA => (Ala)1 (GlcNAc)2 (Gro)2 (ManNAc)1 (Rib-ol)1 (*)1 (P)3 (PP-Und)1. ATP + D-Alanine + beta-O-GlcNAcylated WTA <=> AMP + Diphosphate + G13177 (R12873, EC 6.1.1.13). Catalysed by D-alanine--poly(phosphoribitol) ligase subunit 1: SAIL_18540; membrane protein involved in D-alanine export: SAIL_18530; D-alanine transfer protein: SAIL_18510; D-alanine--poly(phosphoribitol) ligase subunit 2: SAIL_18520.
* D-Alanine + (GlcNAc)2 (Gro)2 (ManNAc)1 (Rib-ol)1 (*)1 (P)3 (PP-Und)1 => (Ala)1 (GlcNAc)2 (Gro)2 (ManNAc)1 (Rib-ol)1 (*)1 (P)3 (PP-Und)1. ATP + D-Alanine + G13178 <=> AMP + Diphosphate + G13179 (R12875, EC 6.1.1.13). Catalysed by D-alanine--poly(phosphoribitol) ligase subunit 1: SAIL_18540; membrane protein involved in D-alanine export: SAIL_18530; D-alanine transfer protein: SAIL_18510; D-alanine--poly(phosphoribitol) ligase subunit 2: SAIL_18520.
* Phosphatidylglycerol + Glc2-DAG => GroP-Glc2DAG. Phosphatidylglycerol + Glc2-DAG <=> 1,2-Diacyl-sn-glycerol + GroP-Glc2DAG (R12900, EC 2.7.8.20). Catalysed by lipoteichoic acid synthase: SAIL_14360.
* Phosphatidylglycerol + GroP-Glc2DAG => Polyglycerolphosphate lipoteichoic acid. n Phosphatidylglycerol + GroP-Glc2DAG <=> n 1,2-Diacyl-sn-glycerol + Polyglycerolphosphate lipoteichoic acid (R12901). Catalysed by lipoteichoic acid synthase: SAIL_14360.
* UDP-D-glucose + 1,2-Diacyl-sn-glycerol => alpha-Glc-DAG. UDP-D-glucose + 1,2-Diacyl-sn-glycerol <=> UDP + alpha-Glc-DAG (R12902, EC 2.4.1.337). Catalysed by 1,2-diacylglycerol 3-alpha-glucosyltransferase: SAIL_8550.
* Phosphatidylglycerol + GroP-Gal-Glc-DAG => Polyglycerolphosphate lipoteichoic acid. n Phosphatidylglycerol + GroP-Gal-Glc-DAG <=> n 1,2-Diacyl-sn-glycerol + Polyglycerolphosphate lipoteichoic acid (R12813). Catalysed by lipoteichoic acid synthase: SAIL_14360.

[Other genes on the map]
* SAIL_12930: Exopolysaccharide biosynthesis transcriptional activator EpsA [K01005; EC 2.7.8.-]
* SAIL_4480: Cell envelope-associated transcriptional attenuator LytR-CpsA-Psr, subfamily F2 (as in PMID19099556) [K01005; EC 2.7.8.-]
* SAIL_4490: Cell envelope-associated transcriptional attenuator LytR-CpsA-Psr, subfamily F2 (as in PMID19099556) [K01005; EC 2.7.8.-]
* SAIL_6770: Cell envelope-associated transcriptional attenuator LytR-CpsA-Psr, subfamily F1 (as in PMID19099556) [K01005; EC 2.7.8.-]

The pathway described above: Teichoic acid biosynthesis - Streptococcus agalactiae ILRI112
KEGG pathway sagr00552
Class: Metabolism > Glycan biosynthesis and metabolism
